Glycerophospholipid metabolism in Gardnerella pickettii 00703C2mash
Subsystem of 698959.3 (emmamglass/Gardnerella_Pangenome), a genome-scale metabolic model of Gardnerella pickettii 00703C2mash. It holds 5 reactions and 5 genes.
The model file names no subsystems; reactions are grouped by the subsystem or pathway that their identifiers have in BiGG, VMH, KEGG or MetaCyc, so a group may be only a fragment of its pathway.
Gene identifiers with a prefix, such as gvg:HMPREF0421_20811, appear to be sequence matches in KEGG and can belong to other species.

- CTP + 1,2-diacyl-sn-glycerol 3-phosphate <=> CDP-diacylglycerol + PPi in the cytosol. CTP:phosphatidate cytidyltransferase (EC 2.7.7.41), encoded by gvg:HMPREF0421_20811.
- Glycerol-3-phosphate + CDP-diacylglycerol <=> CMP + Phosphatidylglycerophosphate + H+ in the cytosol. CDPdiacylglycerol:sn-glycerol-3-phosphate 3-phosphatidyltransferase (EC 2.7.8.5), encoded by gvh:HMPREF9231_0710 or gvg:HMPREF0421_20870.
- CDP-diacylglycerol + Phosphatidylglycerol <=> Cardiolipin + CMP + H+ in the cytosol. Cdp-Diacylglycerol:Phosphatidylglycerol 3-Phosphatidyltransferase (EC 2.7.8.-), encoded by gvg:HMPREF0421_20814.
- NAD + Glycerol-3-phosphate <=> Glycerone-phosphate + NADH + H+ in the cytosol. 1.1.1.8-RXN (EC 1.1.1.94), encoded by gvh:HMPREF9231_1244.
- NADP + Glycerol-3-phosphate <=> NADPH + H+ + Glycerone-phosphate in the cytosol. Glycerol-3-Phosphate Dehydrogenase (Nad(P)+)-(Nadp) (EC 1.1.1.94), encoded by gvh:HMPREF9231_1244.